One subsystem of Lactobacillus acetotolerans strain UBA1029 (Tjmoutinho/Lactobacillus), a genome-scale metabolic model of Lactobacillus acetotolerans: 8 reactions and 7 genes.
The model file names no subsystems; reactions are grouped by the subsystem or pathway that their identifiers have in BiGG, VMH, KEGG or MetaCyc, so a group may be only a fragment of its pathway.

- H2O + Glycerophosphocholine → H+ + Glycerol-3-phosphate + Choline in the cytosol. sn-Glycero-3-phosphocholine glycerophosphohydrolase (EC 3.1.4.2, 3.1.4.46), encoded by 1600_._10_._peg_._1061 or 1600_._10_._peg_._755.
- NADP + Glycerol-3-phosphate ⇌ NADPH + H+ + Glycerone-phosphate in the cytosol. sn-Glycerol-3-phosphate:NADP+ 2-oxidoreductase (EC 1.1.1.94), encoded by 1600_._10_._peg_._489 or 1600_._10_._peg_._489.
- NAD + Glycerol-3-phosphate ⇌ NADH + H+ + Glycerone-phosphate in the cytosol. sn-Glycerol-3-phosphate:NAD+ 2-oxidoreductase (EC 1.1.1.8, 1.1.1.94), encoded by 1600_._10_._peg_._489 or 1600_._10_._peg_._489.
- H2O + Glycerophosphoethanolamine ⇌ H+ + Glycerol-3-phosphate + Aminoethanol in the cytosol. sn-Glycero-3-phosphoethanolamine glycerophosphohydrolase (EC 3.1.4.2, 3.1.4.46), encoded by 1600_._10_._peg_._1061 or 1600_._10_._peg_._755.
- CTP + Glycerol-3-phosphate ⇌ PPi + CDPglycerol in the cytosol. CTP:sn-glycerol-3-phosphate cytidylyltransferase (EC 2.7.7.39), encoded by 1600_._10_._peg_._353.
- Aminoethanol ⇌ NH3 + Acetaldehyde in the cytosol. ethanolamine ammonia-lyase (acetaldehyde-forming) (EC 4.3.1.7), encoded by 1600_._10_._peg_._1002.
- ATP + Choline ⇌ ADP + H+ + Phosphocholine in the cytosol. ATP:choline phosphotransferase (EC 2.7.1.32), encoded by 1600_._10_._peg_._646.
- CTP + Phosphoethanolamine ⇌ PPi + CDPethanolamine in the cytosol. CTP:ethanolamine-phosphate cytidylyltransferase (EC 2.7.7.14), encoded by 1600_._10_._peg_._527.

Subsystem: Glycerophospholipid metabolism